KERATAN SULFATE METABOLISM in an organism or community that the file does not name
Subsystem of reduced_model_CF_WT_P2_Bio143 (LewisLabUCSD/iCHO3K), a genome-scale metabolic model of an organism or community that the file does not name. It holds 75 reactions and 12 genes.

reaction | equation | compartment | EC | gene rule | PMID
FUCASE2ly: alpha-fucosidase, lysosomal | h2o + keratan sulfate i -> l-fucose + keratan sulfate i, degradation product 1 | lysosome | - | Fuca1 | -
GASNASE3ly: glycosylasparaginase, lysosomal | h2o + keratan sulfate i, degradation product 1 -> protein-linked asparagine residue (n-glycosylation site) + keratan sulfate i, degradation product 2 | lysosome | - | Aga | -
ENGASE3ly: endo-beta-N-acetylglucosaminidase, lysosomal | h2o + keratan sulfate i, degradation product 2 -> n-acetyl-d-glucosamine + keratan sulfate i, degradation product 3 | lysosome | - | - | -
SIAASE2ly: sialidase, lysosomal | h2o + keratan sulfate i, degradation product 3 -> n-acetylneuraminate + keratan sulfate i, degradation product 4 | lysosome | - | Ctsa and Glb1 and Galns and Neu1 | -
S6TASE10ly: galactose-6-sulfate sulfatase, lysosomal | h2o + keratan sulfate i, degradation product 4 -> H+ + sulfate + keratan sulfate i, degradation product 5 | lysosome | - | Ctsa and Glb1 and Galns and Neu1 | -
GALASE3ly: beta-galactosidase, lysosomal | 2 h2o + keratan sulfate i, degradation product 5 -> 2 d-galactose + keratan sulfate i, degradation product 6 | lysosome | - | (Ctsa and Glb1 and Galns and Neu1) or (Ctsa and Glb1) | -
NACHEXA9ly: Beta-N-Acetylhexosaminidase A, Lysosomal | 3 h2o + keratan sulfate i, degradation product 6 -> 2 n-acetyl-d-glucosamine + H+ + sulfate + keratan sulfate i, degradation product 8 | lysosome | - | Hexa or (Hexa and LOC100756663 and LOC100756951 and LOC100766960) | -
GALASE4ly: beta-galactosidase, lysosomal | h2o + keratan sulfate i, degradation product 8 -> d-galactose + keratan sulfate i, degradation product 9 | lysosome | - | (Ctsa and Glb1 and Galns and Neu1) or (Ctsa and Glb1) | -
NACHEXA10ly: Beta-N-Acetylhexosaminidase A, Lysosomal | 2 h2o + keratan sulfate i, degradation product 9 -> n-acetyl-d-glucosamine + H+ + keratan sulfate i, degradation product 11 + sulfate | lysosome | - | Hexa or (Hexa and LOC100756663 and LOC100756951 and LOC100766960) | -
GALASE5ly: beta-galactosidase, lysosomal | h2o + keratan sulfate i, degradation product 11 -> d-galactose + keratan sulfate i, degradation product 12 | lysosome | - | (Ctsa and Glb1 and Galns and Neu1) or (Ctsa and Glb1) | -
NACHEXA11ly: Beta-N-Acetylhexosaminidase A, Lysosomal | 2 h2o + keratan sulfate i, degradation product 12 -> n-acetyl-d-glucosamine + H+ + sulfate + keratan sulfate i, degradation product 14 | lysosome | - | Hexa or (Hexa and LOC100756663 and LOC100756951 and LOC100766960) | -
GALASE6ly: beta-galactosidase, lysosomal | h2o + keratan sulfate i, degradation product 14 -> d-galactose + keratan sulfate i, degradation product 15 | lysosome | - | (Ctsa and Glb1 and Galns and Neu1) or (Ctsa and Glb1) | -
NACHEXA12ly: Beta-N-Acetylhexosaminidase A, Lysosomal | 2 h2o + keratan sulfate i, degradation product 15 -> n-acetyl-d-glucosamine + H+ + sulfate + keratan sulfate i, degradation product 17 | lysosome | - | Hexa or (Hexa and LOC100756663 and LOC100756951 and LOC100766960) | -
GALASE7ly: beta-galactosidase, lysosomal | h2o + keratan sulfate i, degradation product 17 -> d-galactose + keratan sulfate i, degradation product 18 | lysosome | - | (Ctsa and Glb1 and Galns and Neu1) or (Ctsa and Glb1) | -
NACHEXA13ly: Beta-N-Acetylhexosaminidase A, Lysosomal | 2 h2o + keratan sulfate i, degradation product 18 -> n-acetyl-d-glucosamine + H+ + sulfate + keratan sulfate i, degradation product 20 | lysosome | - | Hexa or (Hexa and LOC100756663 and LOC100756951 and LOC100766960) | -
GALASE8ly: beta-galactosidase, lysosomal | h2o + keratan sulfate i, degradation product 20 -> d-galactose + keratan sulfate i, degradation product 21 | lysosome | - | (Ctsa and Glb1 and Galns and Neu1) or (Ctsa and Glb1) | -
NACHEXA14ly: Beta-N-Acetylhexosaminidase A, Lysosomal | 2 h2o + keratan sulfate i, degradation product 21 -> n-acetyl-d-glucosamine + H+ + sulfate + keratan sulfate i, degradation product 23 | lysosome | - | Hexa or (Hexa and LOC100756663 and LOC100756951 and LOC100766960) | -
GALASE9ly: beta-galactosidase, lysosomal | h2o + keratan sulfate i, degradation product 23 -> d-galactose + keratan sulfate i, degradation product 24 | lysosome | - | (Ctsa and Glb1 and Galns and Neu1) or (Ctsa and Glb1) | -
NACHEXA15ly: Beta-N-Acetylhexosaminidase A, Lysosomal | 2 h2o + keratan sulfate i, degradation product 24 -> n-acetyl-d-glucosamine + H+ + sulfate + keratan sulfate i, degradation product 26 | lysosome | - | Hexa or (Hexa and LOC100756663 and LOC100756951 and LOC100766960) | -
GALASE10ly: beta-galactosidase, lysosomal | h2o + keratan sulfate i, degradation product 26 -> d-galactose + keratan sulfate i, degradation product 27 | lysosome | - | (Ctsa and Glb1 and Galns and Neu1) or (Ctsa and Glb1) | -
NACHEXA16ly: Beta-N-Acetylhexosaminidase A, Lysosomal | 2 h2o + keratan sulfate i, degradation product 27 -> n-acetyl-d-glucosamine + H+ + sulfate + keratan sulfate i, degradation product 29 | lysosome | - | Hexa or (Hexa and LOC100756663 and LOC100756951 and LOC100766960) | -
GALASE11ly: beta-galactosidase, lysosomal | h2o + keratan sulfate i, degradation product 29 -> d-galactose + keratan sulfate i, degradation product 30 | lysosome | - | (Ctsa and Glb1 and Galns and Neu1) or (Ctsa and Glb1) | -
NACHEXA17ly: Beta-N-Acetylhexosaminidase A, Lysosomal | 2 h2o + keratan sulfate i, degradation product 30 -> n-acetyl-d-glucosamine + H+ + sulfate + keratan sulfate i, degradation product 32 | lysosome | - | Hexa or (Hexa and LOC100756663 and LOC100756951 and LOC100766960) | -
GALASE12ly: beta-galactosidase, lysosomal | h2o + keratan sulfate i, degradation product 32 -> d-galactose + keratan sulfate i, degradation product 33 | lysosome | - | (Ctsa and Glb1 and Galns and Neu1) or (Ctsa and Glb1) | -
NACHEXA18ly: Beta-N-Acetylhexosaminidase A, Lysosomal | 2 h2o + keratan sulfate i, degradation product 33 -> n-acetyl-d-glucosamine + H+ + sulfate + keratan sulfate i, degradation product 35 | lysosome | - | Hexa or (Hexa and LOC100756663 and LOC100756951 and LOC100766960) | -
GALASE13ly: beta-galactosidase, lysosomal | h2o + keratan sulfate i, degradation product 35 -> d-galactose + keratan sulfate i, degradation product 36 | lysosome | - | (Ctsa and Glb1 and Galns and Neu1) or (Ctsa and Glb1) | -
NACHEXA19ly: Beta-N-Acetylhexosaminidase A, Lysosomal | 2 h2o + keratan sulfate i, degradation product 36 -> n-acetyl-d-glucosamine + H+ + sulfate + keratan sulfate i, degradation product 38 | lysosome | - | Hexa or (Hexa and LOC100756663 and LOC100756951 and LOC100766960) | -
GALASE14ly: beta-galactosidase, lysosomal | h2o + keratan sulfate i, degradation product 38 -> d-galactose + keratan sulfate i, degradation product 39 | lysosome | - | (Ctsa and Glb1 and Galns and Neu1) or (Ctsa and Glb1) | -
NACHEX21ly: beta-N-acetylhexosaminidase, lysosomal | h2o + keratan sulfate i, degradation product 39 -> n-acetyl-d-glucosamine + keratan sulfate i, degradation product 40 | lysosome | - | (Hexa and (LOC100756663 or LOC100756951 or LOC100766960)) or Hexa or LOC100756663 or LOC100756951 or LOC100766960 | -
GALASE15ly: beta-galactosidase, lysosomal | h2o + keratan sulfate i, degradation product 40 -> d-galactose + keratan sulfate i, degradation product 41 | lysosome | - | (Ctsa and Glb1 and Galns and Neu1) or (Ctsa and Glb1) | -
NACHEX22ly: beta-N-acetylhexosaminidase, lysosomal | h2o + keratan sulfate i, degradation product 41 -> n-acetyl-d-glucosamine + (alpha-d-mannosyl)2-beta-d-mannosyl-n-acetylglucosamine | lysosome | - | (Hexa and (LOC100756663 or LOC100756951 or LOC100766960)) or Hexa or LOC100756663 or LOC100756951 or LOC100766960 | -
S6TASE22ly: galactose-6-sulfate sulfatase, lysosomal | h2o + keratan sulfate ii (core 2-linked), degradation product 1 <-> H+ + sulfate + keratan sulfate ii (core 2-linked), degradation product 2 | lysosome | - | Ctsa and Glb1 and Galns and Neu1 | -
GALASE16ly: beta-galactosidase, lysosomal | 2 h2o + keratan sulfate ii (core 2-linked), degradation product 2 -> 2 d-galactose + keratan sulfate ii (core 2-linked), degradation product 3 | lysosome | - | (Ctsa and Glb1 and Galns and Neu1) or (Ctsa and Glb1) | -
NACHEXA20ly: Beta-N-Acetylhexosaminidase A, Lysosomal | 2 h2o + keratan sulfate ii (core 2-linked), degradation product 3 -> n-acetyl-d-glucosamine + H+ + sulfate + keratan sulfate ii (core 2-linked), degradation product 5 | lysosome | - | Hexa or (Hexa and LOC100756663 and LOC100756951 and LOC100766960) | -
GALASE17ly: beta-galactosidase, lysosomal | h2o + keratan sulfate ii (core 2-linked), degradation product 5 -> d-galactose + keratan sulfate ii (core 2-linked), degradation product 6 | lysosome | - | (Ctsa and Glb1 and Galns and Neu1) or (Ctsa and Glb1) | -
NACHEXA21ly: Beta-N-Acetylhexosaminidase A, Lysosomal | 2 h2o + keratan sulfate ii (core 2-linked), degradation product 6 -> n-acetyl-d-glucosamine + H+ + sulfate + keratan sulfate ii (core 2-linked), degradation product 8 | lysosome | - | Hexa or (Hexa and LOC100756663 and LOC100756951 and LOC100766960) | -
GALASE18ly: beta-galactosidase, lysosomal | h2o + keratan sulfate ii (core 2-linked), degradation product 8 -> d-galactose + keratan sulfate ii (core 2-linked), degradation product 9 | lysosome | - | (Ctsa and Glb1 and Galns and Neu1) or (Ctsa and Glb1) | -
NACHEX25ly: beta-N-acetylhexosaminidase, lysosomal | h2o + keratan sulfate ii (core 2-linked), degradation product 9 -> n-acetyl-d-glucosamine + f1alpha | lysosome | - | (Hexa and (LOC100756663 or LOC100756951 or LOC100766960)) or Hexa or LOC100756663 or LOC100756951 or LOC100766960 | -
GALASE19ly: beta-galactosidase, lysosomal | h2o + f1alpha -> d-galactose + core6 g | lysosome | - | (Ctsa and Glb1 and Galns and Neu1) or (Ctsa and Glb1) | -
NAGLCAly: N-acetylglucosaminidase, lysosomal | h2o + core6 g -> n-acetyl-d-glucosamine + tn antigen g | lysosome | - | - | -
HMR_7469: Alpha-N-Acetylgalactosaminidase | H+ + tn antigen g + udp c9h11n2o12p2 -> protein-linked serine residue (glycosaminoglycan attachment site) + udp-n-acetyl-d-galactosamine | lysosome | - | Naga | -
NAGA2ly: N-acetylgalactosaminidase, alpha- | H+ + tn antigen g + udp c9h11n2o12p2 -> udp-n-acetyl-d-galactosamine + protein-linked serine or threonine residue (o-glycosylation site) | lysosome | - | Naga | -
S6TASE23ly: N-acetylglucosamine-6-sulfatase, lysosomal | h2o + keratan sulfate ii (core 2-linked), degradation product 3 <-> H+ + sulfate + keratan sulfate ii (core 2-linked), degradation product 4 | lysosome | - | Gns | -
NACHEX23ly: beta-N-acetylhexosaminidase, lysosomal | h2o + keratan sulfate ii (core 2-linked), degradation product 4 -> n-acetyl-d-glucosamine + keratan sulfate ii (core 2-linked), degradation product 5 | lysosome | - | (Hexa and (LOC100756663 or LOC100756951 or LOC100766960)) or Hexa or LOC100756663 or LOC100756951 or LOC100766960 | -
S6TASE24ly: N-acetylglucosamine-6-sulfatase, lysosomal | h2o + keratan sulfate ii (core 2-linked), degradation product 6 <-> H+ + sulfate + keratan sulfate ii (core 2-linked), degradation product 7 | lysosome | - | Gns | -
NACHEX24ly: beta-N-acetylhexosaminidase, lysosomal | h2o + keratan sulfate ii (core 2-linked), degradation product 7 -> n-acetyl-d-glucosamine + keratan sulfate ii (core 2-linked), degradation product 8 | lysosome | - | (Hexa and (LOC100756663 or LOC100756951 or LOC100766960)) or Hexa or LOC100756663 or LOC100756951 or LOC100766960 | -
S6TASE25ly: galactose-6-sulfate sulfatase, lysosomal | h2o + keratan sulfate ii (core 4-linked), degradation product 1 <-> H+ + sulfate + keratan sulfate ii (core 4-linked), degradation product 2 | lysosome | - | Ctsa and Glb1 and Galns and Neu1 | -
GALASE20ly: beta-galactosidase, lysosomal | 2 h2o + keratan sulfate ii (core 4-linked), degradation product 2 -> 2 d-galactose + keratan sulfate ii (core 4-linked), degradation product 3 | lysosome | - | (Ctsa and Glb1 and Galns and Neu1) or (Ctsa and Glb1) | -
NACHEXA22ly: Beta-N-Acetylhexosaminidase A, Lysosomal | 3 h2o + keratan sulfate ii (core 4-linked), degradation product 3 -> 2 n-acetyl-d-glucosamine + H+ + sulfate + keratan sulfate ii (core 2-linked), degradation product 5 | lysosome | - | Hexa or (Hexa and LOC100756663 and LOC100756951 and LOC100766960) | -
S6TASE26ly: N-acetylglucosamine-6-sulfatase, lysosomal | h2o + keratan sulfate ii (core 4-linked), degradation product 3 <-> H+ + sulfate + keratan sulfate ii (core 4-linked), degradation product 4 | lysosome | - | Gns | -
NACHEX26ly: beta-N-acetylhexosaminidase, lysosomal | 2 h2o + keratan sulfate ii (core 4-linked), degradation product 4 -> 2 n-acetyl-d-glucosamine + keratan sulfate ii (core 2-linked), degradation product 5 | lysosome | - | (Hexa and (LOC100756663 or LOC100756951 or LOC100766960)) or Hexa or LOC100756663 or LOC100756951 or LOC100766960 | -
S6TASE21ly: N-acetylglucosamine-6-sulfatase, lysosomal | h2o + keratan sulfate i, degradation product 36 -> H+ + sulfate + keratan sulfate i, degradation product 37 | lysosome | - | Gns | -
NACHEX20ly: beta-N-acetylhexosaminidase, lysosomal | h2o + keratan sulfate i, degradation product 37 -> n-acetyl-d-glucosamine + keratan sulfate i, degradation product 38 | lysosome | - | (Hexa and (LOC100756663 or LOC100756951 or LOC100766960)) or Hexa or LOC100756663 or LOC100756951 or LOC100766960 | -
S6TASE20ly: N-acetylglucosamine-6-sulfatase, lysosomal | h2o + keratan sulfate i, degradation product 33 -> H+ + sulfate + keratan sulfate i, degradation product 34 | lysosome | - | Gns | -
NACHEX19ly: beta-N-acetylhexosaminidase, lysosomal | h2o + keratan sulfate i, degradation product 34 -> n-acetyl-d-glucosamine + keratan sulfate i, degradation product 35 | lysosome | - | (Hexa and (LOC100756663 or LOC100756951 or LOC100766960)) or Hexa or LOC100756663 or LOC100756951 or LOC100766960 | -
S6TASE19ly: N-acetylglucosamine-6-sulfatase, lysosomal | h2o + keratan sulfate i, degradation product 30 -> H+ + sulfate + keratan sulfate i, degradation product 31 | lysosome | - | Gns | -
NACHEX18ly: beta-N-acetylhexosaminidase, lysosomal | h2o + keratan sulfate i, degradation product 31 -> n-acetyl-d-glucosamine + keratan sulfate i, degradation product 32 | lysosome | - | (Hexa and (LOC100756663 or LOC100756951 or LOC100766960)) or Hexa or LOC100756663 or LOC100756951 or LOC100766960 | -
S6TASE18ly: N-acetylglucosamine-6-sulfatase, lysosomal | h2o + keratan sulfate i, degradation product 27 -> H+ + sulfate + keratan sulfate i, degradation product 28 | lysosome | - | Gns | -
NACHEX17ly: beta-N-acetylhexosaminidase, lysosomal | h2o + keratan sulfate i, degradation product 28 -> n-acetyl-d-glucosamine + keratan sulfate i, degradation product 29 | lysosome | - | (Hexa and (LOC100756663 or LOC100756951 or LOC100766960)) or Hexa or LOC100756663 or LOC100756951 or LOC100766960 | -
S6TASE17ly: N-acetylglucosamine-6-sulfatase, lysosomal | h2o + keratan sulfate i, degradation product 24 -> H+ + sulfate + keratan sulfate i, degradation product 25 | lysosome | - | Gns | -
NACHEX16ly: beta-N-acetylhexosaminidase, lysosomal | h2o + keratan sulfate i, degradation product 25 -> n-acetyl-d-glucosamine + keratan sulfate i, degradation product 26 | lysosome | - | (Hexa and (LOC100756663 or LOC100756951 or LOC100766960)) or Hexa or LOC100756663 or LOC100756951 or LOC100766960 | -
S6TASE16ly: N-acetylglucosamine-6-sulfatase, lysosomal | h2o + keratan sulfate i, degradation product 21 -> H+ + sulfate + keratan sulfate i, degradation product 22 | lysosome | - | Gns | -
NACHEX15ly: beta-N-acetylhexosaminidase, lysosomal | h2o + keratan sulfate i, degradation product 22 -> n-acetyl-d-glucosamine + keratan sulfate i, degradation product 23 | lysosome | - | (Hexa and (LOC100756663 or LOC100756951 or LOC100766960)) or Hexa or LOC100756663 or LOC100756951 or LOC100766960 | -
S6TASE15ly: N-acetylglucosamine-6-sulfatase, lysosomal | h2o + keratan sulfate i, degradation product 18 -> H+ + sulfate + keratan sulfate i, degradation product 19 | lysosome | - | Gns | -
NACHEX14ly: beta-N-acetylhexosaminidase, lysosomal | h2o + keratan sulfate i, degradation product 19 -> n-acetyl-d-glucosamine + keratan sulfate i, degradation product 20 | lysosome | - | (Hexa and (LOC100756663 or LOC100756951 or LOC100766960)) or Hexa or LOC100756663 or LOC100756951 or LOC100766960 | -
S6TASE14ly: N-acetylglucosamine-6-sulfatase, lysosomal | h2o + keratan sulfate i, degradation product 15 -> H+ + sulfate + keratan sulfate i, degradation product 16 | lysosome | - | Gns | -
NACHEX13ly: beta-N-acetylhexosaminidase, lysosomal | h2o + keratan sulfate i, degradation product 16 -> n-acetyl-d-glucosamine + keratan sulfate i, degradation product 17 | lysosome | - | (Hexa and (LOC100756663 or LOC100756951 or LOC100766960)) or Hexa or LOC100756663 or LOC100756951 or LOC100766960 | -
S6TASE13ly: N-acetylglucosamine-6-sulfatase, lysosomal | h2o + keratan sulfate i, degradation product 12 -> H+ + sulfate + keratan sulfate i, degradation product 13 | lysosome | - | Gns | -
NACHEX12ly: beta-N-acetylhexosaminidase, lysosomal | h2o + keratan sulfate i, degradation product 13 -> n-acetyl-d-glucosamine + keratan sulfate i, degradation product 14 | lysosome | - | (Hexa and (LOC100756663 or LOC100756951 or LOC100766960)) or Hexa or LOC100756663 or LOC100756951 or LOC100766960 | -
S6TASE12ly: N-acetylglucosamine-6-sulfatase, lysosomal | h2o + keratan sulfate i, degradation product 9 -> H+ + sulfate + keratan sulfate i, degradation product 10 | lysosome | - | Gns | -
NACHEX11ly: beta-N-acetylhexosaminidase, lysosomal | h2o + keratan sulfate i, degradation product 10 -> n-acetyl-d-glucosamine + keratan sulfate i, degradation product 11 | lysosome | - | (Hexa and (LOC100756663 or LOC100756951 or LOC100766960)) or Hexa or LOC100756663 or LOC100756951 or LOC100766960 | -
S6TASE11ly: N-acetylglucosamine-6-sulfatase, lysosomal | h2o + keratan sulfate i, degradation product 6 -> H+ + sulfate + keratan sulfate i, degradation product 7 | lysosome | - | Gns | -
NACHEX10ly: beta-N-acetylhexosaminidase, lysosomal | 2 h2o + keratan sulfate i, degradation product 7 -> 2 n-acetyl-d-glucosamine + keratan sulfate i, degradation product 8 | lysosome | - | (Hexa and (LOC100756663 or LOC100756951 or LOC100766960)) or Hexa or LOC100756663 or LOC100756951 or LOC100766960 | -
SIAASE3ly: sialidase, lysosomal | h2o + keratan sulfate ii (core 2-linked) -> n-acetylneuraminate + keratan sulfate ii (core 2-linked), degradation product 1 | lysosome | - | Ctsa and Glb1 and Galns and Neu1 | -
SIAASE4ly: sialidase, lysosomal | h2o + keratan sulfate ii (core 4-linked) -> n-acetylneuraminate + keratan sulfate ii (core 4-linked), degradation product 1 | lysosome | - | Ctsa and Glb1 and Galns and Neu1 | -